Membrane Lipid Metabolism in Pseudomonas putida KT2440
Subsystem of m9-EX_glc_e:7.44Context_Model (extrevaro/e-merlin), a genome-scale metabolic model of Pseudomonas putida KT2440. It holds 44 reactions and 25 genes.
The model file names no subsystems; reactions are grouped by the subsystem or pathway that their identifiers have in BiGG, VMH, KEGG or MetaCyc, so a group may be only a fragment of its pathway.

- Flavin adenine dinucleotide oxidized + Stearoyl-CoA (n-C18:0CoA) ⇌ Flavin adenine dinucleotide reduced + Trans-Octadec-2-enoyl-CoA in the cytosol. Acyl-CoA dehydrogenase (octadecanoyl-CoA), encoded by PP_0368 or PP_1893.
- (S)-3-Hydroxyoctadecanoyl-CoA ⇌ H2O + Trans-Octadec-2-enoyl-CoA in the cytosol. 3-hydroxyacyl-CoA dehydratase (3-hydroxyoctadecanoyl-CoA) (EC 4.2.1.134, 4.2.1.17), encoded by PP_2136 or PP_2217.
- (S)-3-Hydroxyoctanoyl-CoA ⇌ H2O + Trans-Oct-2-enoyl-CoA in the cytosol. 3-hydroxyacyl-CoA dehydratase (3-hydroxyoctanoyl-CoA) (EC 4.2.1.17, 4.2.1.74), encoded by PP_2047 or PP_2136 or PP_2217.
- Flavin adenine dinucleotide oxidized + Octanoyl-CoA (n-C8:0CoA) ⇌ Flavin adenine dinucleotide reduced + Trans-Oct-2-enoyl-CoA in the cytosol. Acyl-CoA dehydrogenase (octanoyl-CoA) (EC 1.3.3.6, 1.3.8.7, 1.3.8.8), encoded by PP_1893 or PP_2039 or PP_2048.
- (S)-3-Hydroxydecanoyl-CoA ⇌ Trans-Dec-2-enoyl-CoA + H2O in the cytosol. 3-hydroxyacyl-CoA dehydratase (3-hydroxydecanoyl-CoA) (EC 4.2.1.17, 4.2.1.74), encoded by PP_2047 or PP_2136 or PP_2217.
- Decanoyl-CoA (n-C10:0CoA) + Flavin adenine dinucleotide oxidized ⇌ Trans-Dec-2-enoyl-CoA + Flavin adenine dinucleotide reduced in the cytosol. Acyl-CoA dehydrogenase (decanoyl-CoA) (EC 1.3.99.3), encoded by PP_1893 or PP_2039 or PP_2048 or PP_2437.
- (S)-3-Hydroxydodecanoyl-CoA ⇌ Trans-Dodec-2-enoyl-CoA + H2O in the cytosol. 3-hydroxyacyl-CoA dehydratase (3-hydroxydodecanoyl-CoA) (EC 4.2.1.17, 4.2.1.74), encoded by PP_2047 or PP_2136 or PP_2217.
- Dodecanoyl-CoA (n-C12:0CoA) + Flavin adenine dinucleotide oxidized ⇌ Trans-Dodec-2-enoyl-CoA + Flavin adenine dinucleotide reduced in the cytosol. Acyl-CoA dehydrogenase (dodecanoyl-CoA) (EC 1.3.3.6, 1.3.8.7, 1.3.8.8), encoded by PP_1893 or PP_2039 or PP_2048 or PP_2437.
- (S)-3-Hydroxytetradecanoyl-CoA ⇌ H2O + Trans-Tetradec-2-enoyl-CoA in the cytosol. 3-hydroxyacyl-CoA dehydratase (3-hydroxytetradecanoyl-CoA) (EC 4.2.1.17, 4.2.1.74), encoded by PP_2047 or PP_2136 or PP_2217.
- Flavin adenine dinucleotide oxidized + Tetradecanoyl-CoA (n-C14:0CoA) ⇌ Flavin adenine dinucleotide reduced + Trans-Tetradec-2-enoyl-CoA in the cytosol. Acyl-CoA dehydrogenase (tetradecanoyl-CoA) (EC 1.3.3.6, 1.3.8.7, 1.3.8.8), encoded by PP_1893 or PP_2039 or PP_2048 or PP_2437.
- (S)-3-Hydroxyhexadecanoyl-CoA ⇌ H2O + Trans-Hexadec-2-enoyl-CoA in the cytosol. 3-hydroxyacyl-CoA dehydratase (3-hydroxyhexadecanoyl-CoA) (EC 4.2.1.17, 4.2.1.74), encoded by PP_2136 or PP_2217.
- Flavin adenine dinucleotide oxidized + Palmitoyl-CoA (n-C16:0CoA) ⇌ Flavin adenine dinucleotide reduced + Trans-Hexadec-2-enoyl-CoA in the cytosol. Acyl-CoA dehydrogenase (hexadecanoyl-CoA) (EC 1.3.3.6, 1.3.8.7, 1.3.8.8), encoded by PP_0368 or PP_1893.
- (S)-3-Hydroxybutanoyl-CoA + Nicotinamide adenine dinucleotide → Acetoacetyl-CoA + H+ + Nicotinamide adenine dinucleotide - reduced in the cytosol. 3-hydroxyacyl-CoA dehydrogenase (acetoacetyl-CoA) (EC 1.1.1.35), encoded by PP_2136 or PP_2214 or PP_3755.
- Acetoacetyl-CoA + Coenzyme A → 2 Acetyl-CoA in the cytosol. 3-ketoacyl-CoA thiolase (EC 2.3.1.9), encoded by PP_2137 or PP_2215.
- Acetyl-CoA + H+ + Malonyl-[acyl-carrier protein] → Acetoacetyl-ACP + CO2 + Coenzyme A in the cytosol. Beta-ketoacyl-ACP synthase (2) (EC 2.3.1.180), encoded by PP_4379 or PP_4545.
- 2 Acetyl-CoA ⇌ Acetoacetyl-CoA + Coenzyme A in the cytosol. Acetyl-CoA C-acetyltransferase (EC 2.3.1.9), encoded by PP_2051 or PP_3754 or PP_4636.
- Acetyl-CoA + ATP C10H12N5O13P3 + Bicarbonate → ADP C10H12N5O10P2 + H+ + Malonyl CoA C24H33N7O19P3S + Phosphate in the cytosol. Acetyl-CoA carboxylase (EC 6.4.1.2), encoded by PP_0558 and PP_0559 and PP_1607 and PP_1996.
- Acyl carrier protein + Malonyl CoA C24H33N7O19P3S ⇌ Coenzyme A + Malonyl-[acyl-carrier protein] in the cytosol. Malonyl-CoA-ACP transacylase (EC 2.3.1.-, 2.3.1.0, 2.3.1.39), encoded by PP_1913 and PP_1915.
- Acetyl-ACP + H+ + Malonyl-[acyl-carrier protein] → Acyl carrier protein + Acetoacetyl-ACP + CO2 in the cytosol. Beta-ketoacyl-ACP synthase (EC 2.3.1.-, 2.3.1.179, 2.3.1.180), encoded by PP_4175.
- H+ + Malonyl-[acyl-carrier protein] → Acetyl-ACP + CO2 in the cytosol. Malonyl-ACP decarboxylase (EC 2.3.1, 4.1.1.87), encoded by PP_4175.
- (S)-3-Hydroxyhexanoyl-CoA + Nicotinamide adenine dinucleotide → 3-Oxohexanoyl-CoA + H+ + Nicotinamide adenine dinucleotide - reduced in the cytosol. 3-hydroxyacyl-CoA dehydrogenase (3-oxohexanoyl-CoA) (EC 1.1.1.211, 1.1.1.35), encoded by PP_2136 or PP_2214.
- 3-Oxohexanoyl-CoA + Coenzyme A → Acetyl-CoA + Butanoyl-CoA in the cytosol. 3-ketoacyl-CoA thiolase, encoded by PP_2137 or PP_2215.
- Butanoyl-CoA + Flavin adenine dinucleotide oxidized ⇌ Crotonoyl-CoA + Flavin adenine dinucleotide reduced in the cytosol. Acyl-CoA dehydrogenase (butanoyl-CoA) (EC 1.3.3.6, 1.3.8.1, 1.3.8.7), encoded by PP_1893 or PP_2216.
- (S)-3-Hydroxybutanoyl-CoA ⇌ Crotonoyl-CoA + H2O in the cytosol. 3-hydroxyacyl-CoA dehydratase (3-hydroxybutanoyl-CoA) (EC 4.2.1.150, 4.2.1.17, 4.2.1.55), encoded by PP_2136 or PP_2217.
- (S)-3-Hydroxyoctanoyl-CoA + Nicotinamide adenine dinucleotide → 3-Oxooctanoyl-CoA + H+ + Nicotinamide adenine dinucleotide - reduced in the cytosol. 3-hydroxyacyl-CoA dehydrogenase (3-oxooctanoyl-CoA) (EC 1.1.1.211, 1.1.1.35), encoded by PP_2136 or PP_2214.
- 3-Oxooctanoyl-CoA + Coenzyme A → Acetyl-CoA + Hexanoyl-CoA (n-C6:0CoA) in the cytosol. 3-ketoacyl-CoA thiolase, encoded by PP_2137 or PP_2215.
- Flavin adenine dinucleotide oxidized + Hexanoyl-CoA (n-C6:0CoA) ⇌ Flavin adenine dinucleotide reduced + Trans-Hex-2-enoyl-CoA in the cytosol. Acyl-CoA dehydrogenase (hexanoyl-CoA) (EC 1.3.99.3), encoded by PP_1893 or PP_2039 or PP_2048 or PP_2216.
- (S)-3-Hydroxyhexanoyl-CoA ⇌ H2O + Trans-Hex-2-enoyl-CoA in the cytosol. 3-hydroxyacyl-CoA dehydratase (3-hydroxyhexanoyl-CoA) (EC 4.2.1.17, 4.2.1.74), encoded by PP_2047 or PP_2136 or PP_2217.
- (S)-3-Hydroxydecanoyl-CoA + Nicotinamide adenine dinucleotide → 3-Oxodecanoyl-CoA + H+ + Nicotinamide adenine dinucleotide - reduced in the cytosol. 3-hydroxyacyl-CoA dehydrogenase (3-oxodecanoyl-CoA) (EC 1.1.1.211, 1.1.1.35), encoded by PP_2136 or PP_2214.
- 3-Oxodecanoyl-CoA + Coenzyme A → Acetyl-CoA + Octanoyl-CoA (n-C8:0CoA) in the cytosol. 3-ketoacyl-CoA thiolase, encoded by PP_2137 or PP_2215.
- (S)-3-Hydroxydodecanoyl-CoA + Nicotinamide adenine dinucleotide → 3-Oxododecanoyl-CoA + H+ + Nicotinamide adenine dinucleotide - reduced in the cytosol. 3-hydroxyacyl-CoA dehydrogenase (3-oxododecanoyl-CoA) (EC 1.1.1.211, 1.1.1.35), encoded by PP_2136 or PP_2214.
- 3-Oxododecanoyl-CoA + Coenzyme A → Acetyl-CoA + Decanoyl-CoA (n-C10:0CoA) in the cytosol. 3-ketoacyl-CoA thiolase, encoded by PP_2137 or PP_2215.
- (S)-3-Hydroxytetradecanoyl-CoA + Nicotinamide adenine dinucleotide → 3-Oxotetradecanoyl-CoA + H+ + Nicotinamide adenine dinucleotide - reduced in the cytosol. 3-hydroxyacyl-CoA dehydrogenase (3-oxotetradecanoyl-CoA) (EC 1.1.1.211, 1.1.1.35), encoded by PP_2136 or PP_2214.
- 3-Oxotetradecanoyl-CoA + Coenzyme A → Acetyl-CoA + Dodecanoyl-CoA (n-C12:0CoA) in the cytosol. 3-ketoacyl-CoA thiolase, encoded by PP_2137 or PP_2215.
- (S)-3-Hydroxyhexadecanoyl-CoA + Nicotinamide adenine dinucleotide → 3-Oxohexadecanoyl-CoA + H+ + Nicotinamide adenine dinucleotide - reduced in the cytosol. 3-hydroxyacyl-CoA dehydrogenase (3-oxohexadecanoyl-CoA) (EC 1.1.1.211, 1.1.1.35), encoded by PP_2136 or PP_2214.
- 3-Oxohexadecanoyl-CoA + Coenzyme A → Acetyl-CoA + Tetradecanoyl-CoA (n-C14:0CoA) in the cytosol. 3-ketoacyl-CoA thiolase, encoded by PP_2137 or PP_2215.
- (S)-3-Hydroxyoctadecanoyl-CoA + Nicotinamide adenine dinucleotide → 3-Oxooctadecanoyl-CoA + H+ + Nicotinamide adenine dinucleotide - reduced in the cytosol. 3-hydroxyacyl-CoA dehydrogenase (3-oxooctadecanoyl-CoA) (EC 1.1.1.35), encoded by PP_2136 or PP_2217.
- 3-Oxooctadecanoyl-CoA + Coenzyme A → Acetyl-CoA + Palmitoyl-CoA (n-C16:0CoA) in the cytosol. Acetyl-CoA acyltransferase (hexadecanoyl-CoA), (r), encoded by PP_2137 or PP_2215.
- 3-Hydroxypentoyl-CoA + Nicotinamide adenine dinucleotide → 3-Ocopentanoyl-CoA + H+ + Nicotinamide adenine dinucleotide - reduced in the cytosol. 3-hydroxyacyl-CoA dehydrogenase (3-hydroxyacyl-CoA dehydrogenase (3-oxovaleryl-CoA)), encoded by PP_2136 or PP_2214.
- 3-Ocopentanoyl-CoA + Coenzyme A → Acetyl-CoA + Propanoyl-CoA in the cytosol. Acetyl-CoA C-acyltransferase (3-oxovaleryl-CoA), encoded by PP_2137 or PP_2215.
- Hexadecenoyl-CoA (n-C16:1CoA) → Trans-Hexadec-2-enoyl-CoA in the cytosol. 3-cis-2-trans-enoyl-CoA isomerase (EC 5.3.3.8), encoded by PP_2136.
- Octadecenoyl-CoA (n-C18:1CoA) → Trans-Octadec-2-enoyl-CoA in the cytosol. 3-cis-2-trans-enoyl-CoA isomerase (EC 5.3.3.8), encoded by PP_2136.
- Tetradecenoyl-CoA (n-C14:1CoA) → Trans-Tetradec-2-enoyl-CoA in the cytosol. 3-cis-2-trans-enoyl-CoA isomerase (EC 5.3.3.8), encoded by PP_2136.
- 3-Hydroxypentoyl-CoA ⇌ H2O + Pent-2-enoyl-CoA in the cytosol. 3-hydroxyacyl-CoA dehydratase (3-hydroxypentanoyl-CoA), encoded by PP_2136 or PP_2217.

Genes: PP_1893, PP_2039, PP_2048, PP_2437, PP_0368, PP_2047, PP_2136, PP_2217, PP_2214, PP_3755, PP_4175, PP_4379, PP_4545, PP_2137, PP_2215, PP_1913, PP_1915, PP_2051, PP_3754, PP_4636, PP_0558, PP_0559, PP_1607, PP_1996, PP_2216